NAD Salvage (SMP0405364)

Organism: Barnesiella intestinihominis YIT 11860
Category: Metabolite Pathway / Metabolic
Propagated by homology from SMP0000850

Summary:
NAD molecules have a relatively short half-life. NAD can be degraded by enzymes, and the degraded NAD molecule can be recouped by NAD salvage cycles. NAD salvage cycles can be used for recycling degraded NAD products such as nicotinamide and nicotinamide D-ribonucleotide. NAD salvage cycles can also be used for absorption of exogenous NAD+. NAD reacts spontaneously with water resulting in the release of hydrogen ion, AMP and beta-nicotinamide D-ribonucleotide. This enzyme can either interact spontaneously with water resulting in the release of D-ribofuranose 5-phosphate, hydrogen ion and Nacinamide. On the other hand beta-nicotinamide D-ribonucleotide can also react with water through NMN amidohydrolase resulting in ammonium, and Nicotinate beta-D-ribonucleotide. Also it can interact with water spontaneously resulting in the release of phosphate resulting in a Nicotinamide riboside. Niacinamide interacts with water through a nicotinamidase resulting in a release of ammonium and nicotinic acid. Nicotinic acid interacts with water and phosphoribosyl pyrophosphate through an ATP driven nicotinate phosphoribosyltransferase resulting in the release of ADP, pyrophosphate and phosphate and nicotinate beta-D-ribonucleotide. Nicotinamide riboside interacts with an ATP driven NadR DNA-binding transcriptional repressor and NMN adenylyltransferase (Escherichia coli) resulting in a ADP, hydrogen ion and beta-nicotinamide D-ribonucleotide. The latter interacts with ATP and hydrogen ions through NadR DNA-binding transcriptional repressor and NMN adenylyltransferase resulting in pyrophosphate and NAD. Nicotinate beta-D-ribonucleotide is adenylated through the interaction with ATP and a hydrogen ion through a nicotinate-mononucleotide adenylyltransferase resulting in pyrophosphate and Nicotinic acid adenine dinucleotide. Nicotinic acid adenine dinucleotide interacts with L-glutamine and water through an ATP driven NAD synthease, NH3-dependent resulting in AMP, pyrophosphate, hydrogen ion, L-glutamic acid and NAD.